One subsystem of 1352356.3 (emmamglass/PATHGENN), a genome-scale metabolic model of Helicobacter pylori SouthAfrica20: 16 reactions and 15 genes.
The model file names no subsystems; reactions are grouped by the subsystem or pathway that their identifiers have in BiGG, VMH, KEGG or MetaCyc, so a group may be only a fragment of its pathway.
Identifiers like hpys:HPSA20_0665 are KEGG genes, often of other species, which seem to stand in for this genome's matching genes.

- 2-amino-4-oxo-4,7-dihydro-3H-pyrrolo[2,3-d]pyrimidine-5-carboxylate + NH3 + ATP -> Phosphate + 7-Cyano-7-deazaguanine + H2O + ADP + H+ in the cytosol. 7-carboxy-7-carbaguanine:ammonia ligase (ADP-forming) (EC 6.3.4.20), encoded by hpys:HPSA20_0665.
- Chorismate + L-Glutamine <-> ADC + L-Glutamate in the cytosol. Aminodeoxychorismate Synthase (EC 2.6.1.85), encoded by rha:RHA1_ro06665 or hpys:HPSA20_0326.
- ATP + L-Glutamate + Dihydropteroate -> Dihydrofolate + ADP + Phosphate + H+ in the cytosol. 7,8-dihydrofolate synthetase (EC 6.3.2.12, 6.3.2.17), encoded by hpys:HPSA20_1695.
- ADC -> Pyruvate + H+ + ABEE in the cytosol. Aminodeoxychorismate Lyase (EC 4.1.3.38), encoded by hpys:HPSA20_0326.
- ABEE + 2-Amino-4-hydroxy-6-hydroxymethyl-7-8-dihydropteridinediphosphate -> Dihydropteroate + PPi in the cytosol. (2-amino-4-hydroxy-7,8-dihydropteridin-6-yl)methyl-diphosphate:4-aminobenzoate 2-amino-4-hydroxydihydropteridine-6-methenyltransferase (EC 2.5.1.15), encoded by hpys:HPSA20_1326.
- ABEE + 6-hydroxymethyl dihydropterin <-> H2O + Dihydropteroate in the cytosol. 2-Amino-4-hydroxy-6-hydroxymethyl-7,8-dihydropteridine:4- (EC 2.5.1.15), encoded by hpys:HPSA20_1326.
- H2O + GTP -> Formamidopyrimidine nucleoside triphosphate + H+ in the cytosol. Gtp 8,9-Hydrolase (EC 3.5.4.16), encoded by wsu:WS2117 or hpys:HPSA20_1020 or hpys:HPSA20_0984.
- H2O + Formamidopyrimidine nucleoside triphosphate <-> 2,5-Diaminopyrimidine nucleoside triphosphate + Formate + H+ in the cytosol. Formamidopyrimidine Nucleoside Triphosphate Amidohydrolase (EC 3.5.4.16), encoded by wsu:WS2117 or hpys:HPSA20_1020 or hpys:HPSA20_0984.
- 2,5-Diaminopyrimidine nucleoside triphosphate <-> 2,5-Diamino-6-(5'-triphosphoryl-3',4'-trihydroxy-2'-oxopentyl)- amino-4-oxopyrimidine in the cytosol. 2,5-Diaminopyrimidine Nucleoside Triphosphate Mutase (EC 3.5.4.16), encoded by wsu:WS2117 or hpys:HPSA20_1020 or hpys:HPSA20_0984.
- 2,5-Diamino-6-(5'-triphosphoryl-3',4'-trihydroxy-2'-oxopentyl)- amino-4-oxopyrimidine -> 7,8-Dihydroneopterin 3'-triphosphate + H2O in the cytosol. 2-Amino-4-Hydroxy-6-(Erythro-1,2,3-Trihydroxypropyl) Dihydropteridine Triphosphate Hydrolase (EC 3.5.4.16), encoded by wsu:WS2117 or hpys:HPSA20_1020 or hpys:HPSA20_0984.
- 7,8-Dihydroneopterin 3'-triphosphate <-> Triphosphate + 6-Pyruvoyltetrahydropterin in the cytosol. 2-Amino-4-Hydroxy-6-(Erythro-1,2,3-Trihydroxypropyl) Dihydropteridine Triphosphate Lyase (EC 4.2.3.12), encoded by hpys:HPSA20_0988 or hpye:HPOKI154_00385.
- H2O + 7,8-Dihydroneopterin 3'-triphosphate <-> 2-amino-4-oxo-3,4,5,6,7,8-hexahydropteridine-6-carboxylate + H+ + Acetaldehyde + Triphosphate in the cytosol. 7,8-Dihydroneopterin 3'-Triphosphate Acetaldehyde-Lyase (6-Carboxy-5,6,7,8-Tetrahydropterin And Triphosphate-Forming) (EC 4.1.2.50), encoded by hpys:HPSA20_0988 or hpye:HPOKI154_00385.
- H2O + 7,8-Dihydroneopterin 3'-triphosphate -> Dihydroneopterin phosphate + PPi + H+ in the cytosol. Dihydroneopterin triphosphate pyrophosphatase (EC 3.6.1.-, 3.6.1.67), encoded by rev:HUE57_15185.
- H2O + GTP -> 8-amino-2,12,12-trihydroxy-4,4a,5a,6,9,10,11,11a,12,12a-decahydro-[1,3,2]dioxaphosphinino[4',5':5,6]pyrano[3,2-g]pteridine 2-oxide + PPi + H+ in the cytosol. Molybdenum Cofactor Biosynthesis Protein 1 (EC 4.1.99.18), encoded by hpys:HPSA20_0810 or lgn:ABM34_05845.
- Dihydroneopterin <-> Glycolaldehyde + 6-hydroxymethyl dihydropterin in the cytosol. Dihydroneopterin Aldolase (EC 4.1.2.25), encoded by hpys:HPSA20_1576.
- 6-hydroxymethyl dihydropterin + ATP <-> 2-Amino-4-hydroxy-6-hydroxymethyl-7-8-dihydropteridinediphosphate + AMP + 2 H+ in the cytosol. 2-amino-4-hydroxy-6-hydroxymethyldihydropteridine diphosphokinase (EC 2.7.6.3), encoded by hpys:HPSA20_0458.

Subsystem: Folate biosynthesis